One subsystem of Path2Models BMID000000141935, a genome-scale metabolic model of Flavobacteriaceae bacterium (strain 3519-10): 18 reactions and 22 genes.
The model assigns no subsystems; reactions are grouped by the KEGG pathway of their KEGG reaction, so a group may be only a fragment of its pathway. Arrows are two-way because the pipeline did not curate directions.

- beta-D-fructofuranose 6-phosphate(2-) <-> alpha-D-glucose 6-phosphate(2-) in the intracellular. alpha-D-Glucose 6-phosphate ketol-isomerase (EC 5.3.1.9), encoded by FIC_00127 or MetaCyc_GHFZ_127_MONOMER.
- H(+) + alpha-D-glucose 6-phosphate(2-) + ADP <-> ATP + alpha-D-glucose in the intracellular. ATP:alpha-D-glucose 6-phosphotransferase (EC 2.7.1.1, 2.7.1.2), encoded by FIC_01474 or FIC_02513.
- H2O + D-glucoside <-> a primary alcohol + alpha-D-glucose in the intracellular. D-Glucoside glucohydrolase (EC 3.2.1.21), encoded by FIC_01521.
- maltose + H2O <-> 2 alpha-D-glucose in the intracellular. maltose glucohydrolase (EC 3.2.1.20), encoded by FIC_00399.
- H2O + alpha-D-glucose 6-phosphate(2-) <-> phosphate + alpha-D-glucose in the intracellular. alpha-D-Glucose 6-phosphate phosphohydrolase (EC 3.1.3.9), encoded by FIC_01474 or FIC_02513.
- alpha-D-glucose 6-phosphate(2-) <-> alpha-D-glucose 1-phosphate(2-) in the intracellular. alpha-D-Glucose 1-phosphate 1,6-phosphomutase (EC 5.4.2.10, 5.4.2.2, 5.4.2.5, 5.4.2.6, 5.4.2.8), encoded by MetaCyc_GHFZ_1434_MONOMER.
- H(+) + ATP + alpha-D-glucose 1-phosphate(2-) <-> diphosphate(3-) + ADP-D-glucose in the intracellular. ATP:alpha-D-glucose-1-phosphate adenylyltransferase (EC 2.7.7.27), encoded by FIC_00777 or MetaCyc_GHFZ_777_MONOMER.
- linear maltodextrin + ADP <-> ADP-D-glucose + linear maltodextrin in the intracellular. ADP-glucose:1,4-alpha-D-glucan 4-alpha-D-glucosyltransferase (EC 2.4.1.21), encoded by FIC_00485 or FIC_00588.
- linear maltodextrin <-> starch in the intracellular. 1,4-alpha-D-Glucan:1,4-alpha-D-glucan 6-alpha-D-(1,4-alpha-D-glucano)-transferase (EC 2.4.1.18), encoded by FIC_00587.
- starch <-> starch + H2O in the intracellular. 1,4-alpha-D-Glucan glucanohydrolase (EC 3.2.1.1), encoded by FIC_00730 or FIC_02202.
- linear maltodextrin + alpha-D-glucose 1-phosphate(2-) <-> starch + phosphate in the intracellular. 1,4-alpha-D-Glucan:orthophosphate alpha-D-glucosyltransferase (EC 2.4.1.1), encoded by FIC_01628.
- maltose <-> D-glucopyranose + linear maltodextrin in the intracellular. 1,4-alpha-D-Glucan:1,4-alpha-D-glucan 4-alpha-D-glycosyltransferase (EC 2.4.1.25), encoded by FIC_00399.
- H2O + UDP-D-glucose(2-) + 2 NAD(+) <-> 3 H(+) + 2 NADH(2-) + UDP-alpha-D-glucuronate(3-) in the intracellular. UDP-glucose:NAD+ 6-oxidoreductase (EC 1.1.1.22), encoded by FIC_00331 or FIC_02322 or MetaCyc_GHFZ_330_MONOMER or MetaCyc_GHFZ_331_MONOMER or MetaCyc_GHFZ_2322_MONOMER.
- H2O + a pectin <-> methanol + Pectate in the intracellular. Pectin pectylhydrolase (EC 3.1.1.11), encoded by FIC_01870.
- H2O + cellobiose <-> 2 beta-D-glucose in the intracellular. cellobiose glucohydrolase (EC 3.2.1.21), encoded by FIC_01521.
- H2O + Cellulose <-> beta-D-glucose + Cellulose in the intracellular. 1,4-beta-D-Glucan glucohydrolase (EC 3.2.1.21), encoded by FIC_01521.
- beta-D-glucose 1-phosphate(2-) <-> beta-D-glucose 6-phosphate(2-) in the intracellular. beta-D-Glucose 1-phosphate 1,6-phosphomutase (EC 5.4.2.6), no gene assigned.
- H2O + 1,4-beta-D-Xylan <-> D-xylose + 1,4-beta-D-Xylan in the intracellular. D-xylose xylohydrolase (EC 3.2.1.37), encoded by FIC_01738.

Genes: FIC_00127, MetaCyc_GHFZ_127_MONOMER, FIC_01474, FIC_02513, FIC_00331, FIC_02322, MetaCyc_GHFZ_330_MONOMER, MetaCyc_GHFZ_331_MONOMER, MetaCyc_GHFZ_2322_MONOMER, FIC_01870, FIC_01521, FIC_01738, FIC_00777, MetaCyc_GHFZ_777_MONOMER, FIC_00587, FIC_00730, FIC_02202, FIC_01628, FIC_00399, FIC_00485, FIC_00588, MetaCyc_GHFZ_1434_MONOMER

Subsystem: Starch and sucrose metabolism